Path2Models BMID000000141843: Reactions with no subsystem (part 5 of 5)
Organism: Clostridium botulinum (strain Loch Maree / Type A3)
643 reactions and 433 genes.

515. MNXR62612_i
   Thiamine diphosphate + a [pyruvate dehydrogenase E2 protein] N6-S-acetyldihydrolipoyl-L-lysine ⇌ a [pyruvate dehydrogenase E2 protein] N6-lipoyl-L-lysine + 2-Hydroxyethyl-ThPP  (intracellular)

516. R09094 (MNXR55423_i)
   H(+) + formate ⇌ CO(2) + H2  (intracellular)

517. R03758 (MNXR731_i), EC 1.1.1.103
   2 H(+) + L-2-amino-3-oxobutanoate ⇌ ammonioacetone + CO(2)  (intracellular)

518. MNXR23095_i
   glutathione + intracellular S0 ⇌ S-sulfanylglutathionate(1-)  (intracellular)

519. MNXR37333_i
   2 H(+) + 2 S-sulfanylglutathionate(1-) ⇌ bisorganyltrisulfane + hydrogen sulfide  (intracellular)

520. MNXR55353_i, EC 6.2.1.3
   diphosphate(3-) + (Z)-15-tetracosenoyl-CoA + AMP ⇌ CoA + ATP + nervonate  (intracellular)
   Genes: MetaCyc_GH05_2621_MONOMER

521. MNXR64141_i, EC 6.2.1.-
   diphosphate(3-) + AMP + a 3-methyl-branched 2,3,4-saturated fatty acyl-CoA ⇌ CoA + ATP + a 3-methyl-branched 2,3,4-saturated fatty acid  (intracellular)
   Genes: MetaCyc_GH05_2621_MONOMER

522. MNXR2015_i, EC 6.2.1.3
   diphosphate(3-) + AMP + linoleoyl-CoA(4-) ⇌ CoA + linoleate + ATP  (intracellular)
   Genes: MetaCyc_GH05_2621_MONOMER

523. RXN66-483
   a 2-methyl branched 2,3,4-saturated fatty acid: + CoA + ATP ⇌ a 2-methyl branched 2,3,4-saturated fatty acyl-CoA: + diphosphate(3-) + AMP  (intracellular)
   Genes: MetaCyc_GH05_2621_MONOMER

524. MNXR1994_i, EC 6.2.1.3
   caprate + CoA + ATP ⇌ diphosphate(3-) + AMP + decanoyl-CoA  (intracellular)
   Genes: MetaCyc_GH05_2621_MONOMER

525. MNXR62726_i, EC 6.2.1.3
   diphosphate(3-) + AMP + eicosapentaenoyl-CoA ⇌ CoA + all-cis-5,8,11,14,17-icosapentaenoate + ATP  (intracellular)
   Genes: MetaCyc_GH05_2621_MONOMER

526. MNXR55347_i, EC 6.2.1.3
   diphosphate(3-) + AMP + α-linolenoyl-CoA ⇌ CoA + ATP + alpha-linolenate  (intracellular)
   Genes: MetaCyc_GH05_2621_MONOMER

527. MNXR2041_i, EC 6.2.1.2, 6.2.1.3
   diphosphate(3-) + AMP + octanoyl-CoA(4-) ⇌ CoA + ATP + octanoate  (intracellular)
   Genes: MetaCyc_GH05_2621_MONOMER

528. MNXR62071_i, EC 2.7.7.19
   ATP + messenger RNA ⇌ diphosphate(3-) + messenger RNA  (intracellular)
   Genes: MetaCyc_GH05_2407_MONOMER

529. MNXR63945_i, EC 3.1.7.2
   H(+) + diphosphate(3-) + GTP ⇌ H(+) + guanosine 3'-diphosphate 5'-triphosphate + H2O  (intracellular)
   Genes: MetaCyc_GH05_3106_MONOMER

530. MNXR24304_i, EC 2.1.3.-
   diphosphate(3-) + AMP + MONOMER0-4166 + phosphate ⇌ carbamoyl phosphate(2-) + EG10487-MONOMER + ATP  (intracellular)
   Genes: MetaCyc_GH05_1875_MONOMER

531. MNXR64146_i, EC 6.2.1.-
   diphosphate(3-) + AMP + a (R)-2-hydroxy straight chain 2,3,4-saturated fatty acyl CoA ⇌ CoA + ATP + a (R)-2-hydroxy straight chain 2,3,4-saturated fatty acid  (intracellular)

532. MNXR14612_i, EC 2.7.7.48, 2.7.7.6
   diphosphate(3-) + RNA ⇌ RNA + ribonucleoside triphosphate  (intracellular)
   Genes: MetaCyc_GH05_2547_MONOMER or MetaCyc_GH05_3547_MONOMER or MetaCyc_GH05_3583_MONOMER or MetaCyc_GH05_3584_MONOMER or MetaCyc_GH05_4001_MONOMER

533. MNXR61660_i, EC 3.1.27.1, 3.1.27.5
   RNA + H2O ⇌ a 3' phosphooligonucleotide + nucleoside 3'-phosphate  (intracellular)
   Genes: MetaCyc_GH05_3026_MONOMER

534. MNXR61669_i, EC 3.1.31.1
   H2O + polynucleotide ⇌ a 3' phosphooligonucleotide + nucleoside 3'-phosphate  (intracellular)
   Genes: MetaCyc_GH05_3844_MONOMER

535. MNXR17217_i, EC 2.7.7.56, 2.7.7.8
   RNA + ribonucleoside diphosphate ⇌ RNA + phosphate  (intracellular)
   Genes: MetaCyc_GH05_2442_MONOMER

536. MNXR20176_i, EC 6.3.4.15
   a biotinylated [BCCP monomer] + diphosphate(3-) + AMP ⇌ a [biotin-carboxyl-carrier protein monomer] + ATP + biotin  (intracellular)
   Genes: MetaCyc_GH05_1221_MONOMER

537. MNXR63935_i, EC 2.5.1.75
   Dimethylallyl diphosphate + polynucleotide ⇌ diphosphate(3-) + a tRNA containing N6-dimethylallyladenosine  (intracellular)
   Genes: MetaCyc_GH05_1836_MONOMER

538. MNXR64198_i
   thioredoxin ⇌ thioredoxin disulfide + 2 e(-)  (intracellular)

539. MNXR63920_i, EC 2.4.1.129
   H(+) + a peptidoglycan dimer (meso-diaminopimelate containing) + Undecaprenyl diphosphate ⇌ 2 N-acetylmuramoyl-L-alanyl-D-glutamyl-meso-2,6-diaminopimelyl-D-alanyl-D-alanine-diphosphoundecaprenyl-N-acetylglucosamine  (intracellular)
   Genes: MetaCyc_GH05_1595_MONOMER

540. MNXR21031_i
   (5-hydroxyindol-3-yl)acetaldehyde + L-cysteine zwitterion ⇌ 5-hydroxyindole thiazolidine carboxylate + H2O  (intracellular)

541. MNXR22800_i
   2 a biotinylated [BCCP monomer] ⇌ a biotinylated [BCCP dimer]  (intracellular)

542. MNXR61613_i, EC 2.7.3.9
   pyruvate + 3'-phospho-L-histidine ⇌ a [protein]-L-histidine + phosphoenolpyruvate  (intracellular)
   Genes: MetaCyc_GH05_3533_MONOMER

543. MNXR62005_i, EC 2.7.1.69
   3'-phospho-L-histidine + alpha-lactose ⇌ lactose 6-phosphate + a [protein]-L-histidine  (intracellular)
   Genes: MetaCyc_GH05_719_MONOMER or MetaCyc_GH05_1431_MONOMER or MetaCyc_GH05_1449_MONOMER or MetaCyc_GH05_2096_MONOMER or MetaCyc_GH05_2100_MONOMER or MetaCyc_GH05_2876_MONOMER or MetaCyc_GH05_2894_MONOMER or MetaCyc_GH05_3509_MONOMER or MetaCyc_GH05_3511_MONOMER

544. MNXR61950_i, EC 2.7.1.69
   H2O + a [protein]-L-histidine + D-fructofuranose 1-phosphate(2-) ⇌ keto-D-fructose + 3'-phospho-L-histidine  (intracellular)
   Genes: MetaCyc_GH05_719_MONOMER or MetaCyc_GH05_1431_MONOMER or MetaCyc_GH05_1449_MONOMER or MetaCyc_GH05_2096_MONOMER or MetaCyc_GH05_2100_MONOMER or MetaCyc_GH05_2876_MONOMER or MetaCyc_GH05_2894_MONOMER or MetaCyc_GH05_3509_MONOMER or MetaCyc_GH05_3511_MONOMER

545. MNXR61610_i, EC 2.7.1.69
   sucrose + 3'-phospho-L-histidine ⇌ a [protein]-L-histidine + sugar phosphate  (intracellular)
   Genes: MetaCyc_GH05_719_MONOMER or MetaCyc_GH05_1431_MONOMER or MetaCyc_GH05_1449_MONOMER or MetaCyc_GH05_2096_MONOMER or MetaCyc_GH05_2100_MONOMER or MetaCyc_GH05_2876_MONOMER or MetaCyc_GH05_2894_MONOMER or MetaCyc_GH05_3509_MONOMER or MetaCyc_GH05_3511_MONOMER

546. MNXR49244_i, EC 1.1.5.-
   pyruvate + an electron-transfer-related quinol ⇌ an electron-transfer-related quinone + (R)-lactate  (intracellular)

547. rubredoxin:superoxide oxidoreductase (MNXR19249_i), EC 1.15.1.2
   2 H(+) + superoxide + a reduced rubredoxin ⇌ hydrogen peroxide + an oxidized rubredoxin  (intracellular)
   Genes: MetaCyc_GH05_3404_MONOMER

548. phosphate-monoester phosphohydrolase (MNXR56440_i), EC 3.1.3.1, 3.1.3.2
   a primary alcohol + phosphate ⇌ phosphate monoester (0) + H2O  (intracellular)
   Genes: MetaCyc_GH05_268_MONOMER

549. MNXR63856_i
   sn-glycerol 1-phosphate(2-) + a diacylglycerol prolipoprotein ⇌ a prolipoprotein + sn-glycerol 3-phosphate(2-)  (intracellular)
   Genes: MetaCyc_GH05_3260_MONOMER

550. MNXR61799_i, EC 3.4.23.36
   a prolipoprotein + H2O ⇌ a cleaved lipoprotein signal peptide + lipoprotein  (intracellular)
   Genes: MetaCyc_GH05_1614_MONOMER

551. MNXR63889_i
   H(+) + ADP + 3-(3-sn-phosphatidyl)-sn-glycerol 1-phosphate ⇌ ATP + sn-glycerol 3-phosphate(2-)  (intracellular)
   Genes: MetaCyc_GH05_232_MONOMER

552. RXN-13805
   hexadecanedioyl-CoA: C37H60N7O19P3S + sn-glycerol 3-phosphate(2-) ⇌ CoA + 1-C16:0-DCA-2-LPA: C19H35O9P  (intracellular)
   Genes: MetaCyc_GH05_2487_MONOMER

553. MNXR20332_i, EC 5.3.3.8
   a cis-3-enoyl-CoA ⇌ a trans-2-enoyl-CoA  (intracellular)

554. MNXR37110_i, EC 6.3.2.17
   ATP + an N10-formyl-tetrahydrofolate + L-glutamate ⇌ ADP + an N10-formyl-tetrahydrofolate + phosphate  (intracellular)

555. MNXR22734_i, EC 6.3.4.3
   ADP + an N10-formyl-tetrahydrofolate + phosphate ⇌ a tetrahydrofolate-glutamate + ATP + formate  (intracellular)
   Genes: MetaCyc_GH05_3632_MONOMER

556. GTP 7,8-8,9-dihydrolase (MNXR2834_i), EC 3.5.4.16
   H2O + GTP ⇌ H(+) + formate + 7,8-dihydroneopterin 3'-triphosphate(4-)  (intracellular)
   Genes: MetaCyc_GH05_1693_MONOMER

557. Formyl-L-methionyl peptide amidohydrolase (MNXR7342_i), EC 3.5.1.88
   H2O + formyl-L-methionyl peptide ⇌ H(+) + formate + methionyl peptide  (intracellular)
   Genes: MetaCyc_GH05_961_MONOMER or MetaCyc_GH05_2544_MONOMER or MetaCyc_GH05_2660_MONOMER

558. glycinamide ribonucleotide transformylase (MNXR2552_i), EC 2.1.2.-
   H(+) + N(2)-formyl-N(1)-(5-phospho-D-ribosyl)glycinamide(2-) + ADP + phosphate ⇌ ATP + formate + N(1)-(5-phospho-D-ribosyl)glycinamide(1-)  (intracellular)

559. MNXR37108_i, EC 6.3.2.17
   a tetrahydrofolate-glutamate + ATP + L-glutamate ⇌ a tetrahydrofolate-glutamate + ADP + phosphate  (intracellular)

560. MNXR22733_i, EC 3.5.4.9
   5,10-methenyl-tetrahydropteroyl-[γ-Glu](n) + H2O ⇌ an N10-formyl-tetrahydrofolate  (intracellular)
   Genes: MetaCyc_GH05_1268_MONOMER

561. MNXR37935_i, EC 6.3.2.17
   a 5,10-methylene-tetrahydrofolate + ATP + L-glutamate ⇌ a 5,10-methylene-tetrahydrofolate + ADP + phosphate  (intracellular)

562. MNXR21002_i, EC 3.1.1.1
   H(+) + methanol + indole-3-acetate ⇌ methyl indole-3-acetate + H2O  (intracellular)
   Genes: MetaCyc_GH05_2243_MONOMER

563. MNXR24752_i, EC 3.1.1.1
   H(+) + methanol + salicylate ⇌ methyl salicylate + H2O  (intracellular)
   Genes: MetaCyc_GH05_2243_MONOMER

564. MNXR62209_i, EC 3.1.1.1
   H2O + methyl (-)-jasmonate ⇌ H(+) + methanol + jasmonate  (intracellular)
   Genes: MetaCyc_GH05_2243_MONOMER

565. MNXR62026_i, EC 2.1.2.9
   (6S)-5,6,7,8-tetrahydrofolate + N-formylmethionyl-tRNA(fMet) ⇌ 10-formyltetrahydrofolate(2-) + L-methionyl-tRNA(fMet)  (intracellular)
   Genes: MetaCyc_GH05_2543_MONOMER or MetaCyc_GH05_2750_MONOMER

566. citrate hydroxymutase (MNXR30608_i), EC 4.2.1.3
   isocitrate(3-) ⇌ citrate  (intracellular)
   Genes: CLK_3620

567. MNXR62102_i, EC 2.5.1.17
   ATP + cob(I)yrinate a,c-diamide ⇌ adenosylcob(III)yrinate a,c-diamide + triphosphate(4-)  (intracellular)
   Genes: MetaCyc_GH05_1054_MONOMER

568. ATP:D-hexose 6-phosphotransferase (MNXR11794_i), EC 2.7.1.1
   H(+) + D-hexose 6-phosphate + ADP ⇌ D-hexose + ATP  (intracellular)
   Genes: MetaCyc_GH05_1723_MONOMER

569. MNXR63871_i
   ADP + single-stranded DNA + phosphate ⇌ a supercoiled duplex DNA + ATP  (intracellular)
   Genes: MetaCyc_GH05_3779_MONOMER or MetaCyc_GH05_4064_MONOMER or MetaCyc_GH05_1102_MONOMER or MetaCyc_GH05_1470_MONOMER or MetaCyc_GH05_1518_MONOMER or MetaCyc_GH05_2529_MONOMER or MetaCyc_GH05_2947_MONOMER or MetaCyc_GH05_3342_MONOMER or MetaCyc_GH05_3412_MONOMER or MetaCyc_GH05_3749_MONOMER

570. MNXR61487_i, EC 2.1.1.63
   a DNA containing 6-O-methylguanine + peptidyl-cysteine ⇌ DNA (without 6-O-methylguanine) + a protein-S-methyl-L-cysteine  (intracellular)
   Genes: MetaCyc_GH05_1670_MONOMER

571. MNXR61689_i, EC 3.2.1.14
   H2O + chitin ⇌ chitodextrin  (intracellular)
   Genes: MetaCyc_GH05_1664_MONOMER

572. MNXR62644_i, EC 3.2.1.14
   H2O + chitodextrin ⇌ beta-D-GlcpNAc-(1->4)-beta-D-GlcpNAc-(1->4)-beta-D-GlcpNAc  (intracellular)
   Genes: MetaCyc_GH05_1664_MONOMER

573. MNXR62643_i, EC 3.2.1.14
   H2O + chitodextrin ⇌ N,N'-diacetylchitobiose  (intracellular)
   Genes: MetaCyc_GH05_1664_MONOMER

574. MNXR49662_i, EC 3.2.1.4
   cellodextrin ⇌ cellulose + H2O  (intracellular)
   Genes: MetaCyc_GH05_140_MONOMER or MetaCyc_GH05_2740_MONOMER or MetaCyc_GH05_2742_MONOMER or MetaCyc_GH05_3144_MONOMER or MetaCyc_GH05_3145_MONOMER or MetaCyc_GH05_3147_MONOMER or MetaCyc_GH05_3149_MONOMER or MetaCyc_GH05_3705_MONOMER

575. MNXR61477_i, EC 3.8.1.10, 3.8.1.2
   H2O + an (S)-2-haloacid ⇌ (R)-2-hydroxyacid + halide  (intracellular)
   Genes: MetaCyc_GH05_1186_MONOMER or MetaCyc_GH05_3507_MONOMER or MetaCyc_GH05_3667_MONOMER

576. MNXR61609_i, EC 2.7.1.156
   H(+) + a purine diphosphate + adenosylcobinamide phosphate(1-) ⇌ a purine triphosphate + adenosylcobinamide  (intracellular)
   Genes: MetaCyc_GH05_1009_MONOMER

577. MNXR61842_i, EC 6.3.1.10
   H(+) + adenosylcobinamide + ADP + phosphate ⇌ 1-amino-propan-2-ol + ATP + adenosylcobyrate  (intracellular)
   Genes: MetaCyc_GH05_1014_MONOMER

578. 1,2-diacyl-sn-glycerol-3-diphosphate phosphohydrolase (MNXR8852_i), EC 3.1.3.81
   H2O + 1,2-diacyl-sn-glycerol 3-diphosphate ⇌ H(+) + a 1,2-diacylglycerol-3-phosphate + phosphate  (intracellular)
   Genes: MetaCyc_GH05_391_MONOMER or MetaCyc_GH05_3399_MONOMER or MetaCyc_GH05_3492_MONOMER

579. MNXR20792_i
   (S)-4,5-dihydroxypentane-2,3-dione ⇌ (2S,4S)-2-methyl-2,4-dihydroxydihydrofuran-3-one  (intracellular)

580. MNXR20794_i
   H2O + (2S,4S)-2-methyl-2,4-dihydroxydihydrofuran-3-one ⇌ (2S,4S)-2-methyl-2,3,3,4-tetrahydroxytetrahydrofuran  (intracellular)

581. MNXR63002_i
   2-Hydroxy-2,4-pentadienoate ⇌ (3Z)-2-oxopent-3-enoate  (intracellular)

582. MNXR62124_i
   (S)-4,5-dihydroxypentane-2,3-dione ⇌ (2R,4S)-2-methyl-2,4-dihydroxydihydrofuran-3-one  (intracellular)

583. MNXR62125_i
   H2O + (2R,4S)-2-methyl-2,4-dihydroxydihydrofuran-3-one ⇌ (2R,4S)-2-methyltetrahydrofuran-2,3,3,4-tetrol  (intracellular)

584. MNXR11325_i, EC 2.7.8.26
   H(+) + GMP(3-) + adenosylcobalamin 5'-phosphate ⇌ adenosylcobinamide-GDP + alpha-ribazole 5'-phosphate(2-)  (intracellular)
   Genes: MetaCyc_GH05_884_MONOMER

585. MNXR9339_i, EC 3.1.3.73
   H2O + adenosylcobalamin 5'-phosphate ⇌ adenosylcobalamin + phosphate  (intracellular)
   Genes: MetaCyc_GH05_881_MONOMER

586. MNXR61653_i, EC 3.1.26.11
   H2O + a tRNA precursor ⇌ mature tRNA + a single-stranded oligoribonucleotide  (intracellular)
   Genes: MetaCyc_GH05_1478_MONOMER

587. MNXR24028_i, EC 1.20.4.1
   H2O + arsenite(1-) + an oxidized glutaredoxin ⇌ a reduced glutaredoxin + arsenate(2-)  (intracellular)
   Genes: MetaCyc_GH05_828_MONOMER

588. MNXR37677_i, EC 2.4.2.1
   purine ribonucleoside + arsenate(2-) ⇌ ribose-1-arsenate + purine nucleobase  (intracellular)
   Genes: MetaCyc_GH05_1907_MONOMER

589. RXN-14029
   a purine 2'-deoxyribonucleoside: + phosphate ⇌ purine nucleobase + 2-deoxy-alpha-D-ribose 1-phosphate(2-)  (intracellular)
   Genes: MetaCyc_GH05_1907_MONOMER

590. MNXR37237_i, EC 2.4.2.1
   purine ribonucleoside + phosphate ⇌ alpha-D-ribose 1-phosphate(2-) + purine nucleobase  (intracellular)
   Genes: MetaCyc_GH05_1907_MONOMER

591. MNXR62083_i, EC 2.4.2.2
   H(+) + pyrimidine nucleoside + phosphate ⇌ alpha-D-ribose 1-phosphate(2-) + pyrimidine nucleobase  (intracellular)
   Genes: MetaCyc_GH05_1906_MONOMER

592. MNXR61732_i, EC 3.2.1.96
   H2O + a glycopeptide-D-mannosyl-N4-(N-acetyl-D-glucosaminyl)2-asparagine ⇌ a glycopeptide-D-mannosyl-N4-N-acetyl-D-glucosamine + N-acetyl-D-glucosamine-asparagine  (intracellular)
   Genes: MetaCyc_GH05_3160_MONOMER

593. MNXR24216_i, EC 3.2.2.20
   3-methyladenine + a DNA containing a purinic site ⇌ a DNA with alkylated adenine + H2O  (intracellular)
   Genes: MetaCyc_GH05_725_MONOMER

594. MNXR55552_i, EC 2.7.6.5
   H(+) + guanosine 3',5'-bis(diphosphate) + AMP ⇌ ATP + GDP(2-)  (intracellular)
   Genes: MetaCyc_GH05_3106_MONOMER

595. MNXR63988_i, EC 1.17.4.-
   H2O + dGDP + an oxidized NrdH glutaredoxin-like protein ⇌ GDP(2-) + a reduced NrdH glutaredoxin-like protein  (intracellular)

596. MNXR62119_i, EC 1.17.4.-
   CDP + an oxidized NrdH glutaredoxin-like protein ⇌ H2O + dCDP + a reduced NrdH glutaredoxin-like protein  (intracellular)

597. MNXR63986_i, EC 1.17.4.-
   UDP + a reduced NrdH glutaredoxin-like protein ⇌ H2O + dUDP + an oxidized NrdH glutaredoxin-like protein  (intracellular)

598. MNXR63987_i, EC 1.17.4.-
   H2O + dADP + an oxidized NrdH glutaredoxin-like protein ⇌ ADP + a reduced NrdH glutaredoxin-like protein  (intracellular)

599. MNXR24324_i, EC 3.1.13.1
   AMP + RNase II substrate with no poly-A tail ⇌ RNase II poly-A substrate mRNA  (intracellular)
   Genes: MetaCyc_GH05_3026_MONOMER

600. MNXR10991_i, EC 3.5.2.2
   H(+) + N-carbamoylglycine ⇌ hydantoin + H2O  (intracellular)
   Genes: MetaCyc_GH05_2930_MONOMER

601. MNXR23438_i
   H2O + 7H-purine ⇌ 2 H(+) + 8-hydroxypurine  (intracellular)

602. MNXR23439_i
   H2O + 8-hydroxypurine ⇌ 6,8-dihydroxypurine  (intracellular)

603. MNXR23436_i
   H2O + hypoxanthine ⇌ 6,8-dihydroxypurine  (intracellular)

604. MNXR63612_i
   H2O + 6,8-dihydroxypurine ⇌ 4 H(+) + urate  (intracellular)

605. MNXR23440_i
   H2O + 7H-purine ⇌ 2 H(+) + hypoxanthine  (intracellular)

606. MNXR8061_i, EC 2.5.1.2
   1-[(4-amino-2-methylpyrimidin-5-yl)methyl]pyridinium + 5-(2-hydroxyethyl)-4-methylthiazole ⇌ pyridine + thiamine(1+)  (intracellular)
   Genes: MetaCyc_GH05_840_MONOMER

607. MNXR5047_i, EC 3.1.3.2
   H2O + thiamine(1+) monophosphate(2-) ⇌ thiamine(1+) + phosphate  (intracellular)
   Genes: MetaCyc_GH05_268_MONOMER

608. MNXR57101_i, EC 2.7.6.2
   H(+) + AMP + Thiamine diphosphate ⇌ ATP + thiamine(1+)  (intracellular)
   Genes: MetaCyc_GH05_2535_MONOMER

609. MNXR63873_i, EC 2.7.7.-
   single-stranded DNA ⇌ a short RNA Segment  (intracellular)
   Genes: MetaCyc_GH05_3970_MONOMER or MetaCyc_GH05_1998_MONOMER or MetaCyc_GH05_2974_MONOMER

610. aryl-sulfate sulfohydrolase (MNXR59230_i), EC 3.1.6.1
   H(+) + phenol + sulfate ⇌ aryl sulfate + H2O  (intracellular)
   Genes: MetaCyc_GH05_648_MONOMER or MetaCyc_GH05_2908_MONOMER

611. MNXR24190_i, EC 6.5.1.-
   a 3' half-tRNA molecule with a hydroxyl on its 5' end ⇌ a ligated tRNA  (intracellular)
   Genes: MetaCyc_GH05_2865_MONOMER

612. MNXR20531_i, EC 3.2.1.122
   H2O + maltose 6'-phosphate(2-) ⇌ beta-D-glucose + beta-D-glucose 6-phosphate(2-)  (intracellular)
   Genes: MetaCyc_GH05_307_MONOMER or MetaCyc_GH05_318_MONOMER or MetaCyc_GH05_335_MONOMER

613. MNXR24841_i, EC 3.2.1.93
   H2O + alpha,alpha-trehalose 6-phosphate(2-) ⇌ beta-D-glucose + beta-D-glucose 6-phosphate(2-)  (intracellular)
   Genes: MetaCyc_GH05_2097_MONOMER

614. MNXR20028_i, EC 4.2.99.18
   a 3'-terminal unsaturated sugar + a 5'-phosphopolynucleotide ⇌ a DNA containing abasic site  (intracellular)
   Genes: MetaCyc_GH05_241_MONOMER

615. MNXR24138_i, EC 4.2.99.18
   a DNA containing a apyrimidinic site ⇌ a damaged DNA pyrimidine  (intracellular)
   Genes: MetaCyc_GH05_241_MONOMER

616. ATP:1,6-anhydro-N-acetylmuramate 6-phosphotransferase (MNXR726_i), EC 2.7.1.170
   H2O + 1,6-anhydro-N-acetyl-beta-muramate + ATP ⇌ H(+) + N-acetyl-beta-muramate 6-phosphate + ADP  (intracellular)

617. MNXR20666_i, EC 3.1.3.48
   H2O + a protein-L-tyrosine phosphate ⇌ a [protein]-L-tyrosine + phosphate  (intracellular)
   Genes: MetaCyc_GH05_170_MONOMER

618. MNXR2316_i, EC 6.3.3.2
   (6R)-5,10-methenyltetrahydrofolate + ADP + phosphate ⇌ (6S)-5-formyltetrahydrofolate(2-) + ATP  (intracellular)
   Genes: MetaCyc_GH05_2644_MONOMER

619. MNXR61838_i, EC 5.99.1.3
   ATP + double-stranded DNA ⇌ a negatively supercoiled DNA + ADP + phosphate  (intracellular)
   Genes: MetaCyc_GH05_4053_MONOMER or MetaCyc_GH05_6_MONOMER or MetaCyc_GH05_7_MONOMER

620. MNXR20040_i, EC 5.99.1.2
   a negatively supercoiled DNA ⇌ a relaxed DNA  (intracellular)
   Genes: MetaCyc_GH05_4108_MONOMER or MetaCyc_GH05_1643_MONOMER or MetaCyc_GH05_2807_MONOMER or MetaCyc_GH05_2808_MONOMER or MetaCyc_GH05_1392_MONOMER or MetaCyc_GH05_2468_MONOMER

621. MNXR23080_i, EC 2.1.1.253
   a [methyl-(Co(III) tetramethylammonium-specific corrinoid protein] + coenzyme M ⇌ a [Co(I) tetramethylammonium-specific corrinoid protein] + methyl-CoM(1-)  (intracellular)
   Genes: MetaCyc_GH05_331_MONOMER

622. MNXR21193_i, EC 4.1.99.14
   2 H(+) + (5R)-5,6-dihydro-5-(thymidin-7-yl)thymidine (in DNA) ⇌ thymidylyl-(3'-5')-thymidylate (in DNA)  (intracellular)
   Genes: MetaCyc_GH05_251_MONOMER

623. MNXR24194_i, EC 5.99.1.-
   a DNA segment ⇌ a DNA segment in reverse orientation  (intracellular)
   Genes: MetaCyc_GH05_200_MONOMER or MetaCyc_GH05_2434_MONOMER or MetaCyc_GH05_2586_MONOMER

624. RXN-14006
   S-methyl-5-thio-D-ribulose 1-phosphate(2-) ⇌ 1-methylthio-xylulose 5-phosphate: C6H11O7PS  (intracellular)

625. beta-Lactamhydrolase (MNXR37040_i), EC 3.5.2.6
   beta-lactam + H2O ⇌ a substituted β-amino acid  (intracellular)
   Genes: MetaCyc_GH05_303_MONOMER or MetaCyc_GH05_870_MONOMER or MetaCyc_GH05_2418_MONOMER

626. MNXR20567_i, EC 2.7.1.59
   H(+) + N-acetyl-D-glucosamine 6-phosphate + ADP ⇌ N-acetyl-beta-D-glucosamine + ATP  (intracellular)
   Genes: MetaCyc_GH05_1723_MONOMER

627. MNXR22021_i, EC 3.1.1.1
   H2O + salicyl-6-hydroxy-2-cyclohexene-on-oyl ⇌ H(+) + salicyl alcohol + 6-hydroxy-2-cyclohexen-one-carboxylate  (intracellular)
   Genes: MetaCyc_GH05_2243_MONOMER

628. MNXR22022_i, EC 3.1.1.1
   H2O + benzyl-6-hydroxy-2-cyclohexene-on-oyl ⇌ H(+) + benzyl alcohol + 6-hydroxy-2-cyclohexen-one-carboxylate  (intracellular)
   Genes: MetaCyc_GH05_2243_MONOMER

629. MNXR24206_i, EC 2.7.7.-
   an insertion sequence element IS30 ⇌ an insertion sequence IS30 with integrated transposon  (intracellular)
   Genes: MetaCyc_GH05_3846_MONOMER or MetaCyc_GH05_3911_MONOMER or MetaCyc_GH05_2178_MONOMER

630. MNXR61873_i, EC 3.1.1.29
   H2O + N-substituted aminoacyl-tRNA ⇌ an N-substituted amino acid + polynucleotide  (intracellular)
   Genes: MetaCyc_GH05_3655_MONOMER

631. MNXR62606_i, EC 3.1.1.29
   H2O + Asn-tRNA(Asn) ⇌ 2 H(+) + L-asparagine zwitterion + tRNA(Asn)  (intracellular)
   Genes: MetaCyc_GH05_3655_MONOMER

632. MNXR49336_i, EC 5.2.1.8
   peptidylproline (ω = 180) ⇌ peptidylproline (ω = 0)  (intracellular)
   Genes: MetaCyc_GH05_3677_MONOMER or MetaCyc_GH05_3284_MONOMER or MetaCyc_GH05_3653_MONOMER

633. MNXR61980_i, EC 2.3.1.46
   CoA + O-succinyl-L-homoserinate(1-) ⇌ L-homoserine zwitterion + succinyl-CoA  (intracellular)
   Genes: MetaCyc_GH05_1920_MONOMER

634. MNXR64196_i, EC 2.3.1.117
   H2O + (S)-2,3,4,5-tetrahydrodipicolinate(2-) + succinyl-CoA ⇌ CoA + L-2-succinylamino-6-oxoheptanedioate(3-)  (intracellular)
   Genes: MetaCyc_GH05_3206_MONOMER

635. MNXR20037_i, EC 5.3.3.14
   a cis-Δ3-decenoyl-[acp] ⇌ a trans-Δ2-decenoyl-[acp]  (intracellular)

636. MNXR48354_i, EC 5.4.99.12
   a tRNA pseudouridine38-40 ⇌ a tRNA uridine38-40  (intracellular)
   Genes: MetaCyc_GH05_1573_MONOMER or MetaCyc_GH05_1615_MONOMER or MetaCyc_GH05_3016_MONOMER or MetaCyc_GH05_2025_MONOMER or MetaCyc_GH05_2445_MONOMER or MetaCyc_GH05_3542_MONOMER

637. MNXR24228_i, EC 3.5.1.28
   GlcNAc-1,6-anhMurNAc-L-Ala-γ-D-Glu-DAP-D-Ala + H2O ⇌ N-acetyl-β-D-glucosamine(anhydrous)-N-acetylmuramate + L-alanyl-gamma-D-glutamyl-meso-diaminopimelate-D-alanine  (intracellular)
   Genes: MetaCyc_GH05_495_MONOMER or MetaCyc_GH05_3053_MONOMER or MetaCyc_GH05_3158_MONOMER or MetaCyc_GH05_3159_MONOMER or MetaCyc_GH05_1566_MONOMER or MetaCyc_GH05_1572_MONOMER or MetaCyc_GH05_3538_MONOMER

638. MNXR9199_i, EC 5.4.99.22
   a pseudouridine2605 in 23S rRNA ⇌ a 23S rRNA uridine2605  (intracellular)
   Genes: MetaCyc_GH05_1851_MONOMER

639. MNXR19906_i, EC 3.4.21.88
   cleaved repressor LexA ⇌ repressor LexA  (intracellular)
   Genes: MetaCyc_GH05_1008_MONOMER or MetaCyc_GH05_1832_MONOMER

640. BIOMASS_REACTION
   glycine + L-tyrosine zwitterion + L-aspartate(1-) + L-lysinium(1+) + L-threonine zwitterion + L-isoleucine zwitterion + L-leucine zwitterion + L-valine zwitterion + L-argininium(1+) + L-asparagine zwitterion + glutamate(1-) + L-glutamine zwitterion + L-proline + L-histidine zwitterion + L-alanine zwitterion + L-serine + L-cysteine zwitterion + L-methionine zwitterion + L-phenylalanine + L-tryptophan zwitterion + AMP + GMP(3-) + CMP + UMP(2-) + dAMP + dGMP(2-) + dCMP(2-) + dTMP + glycogen + ATP → ADP + phosphate + biomass  (biomass)

641. ATP:protein phosphotransferase (MNXR59119_i), EC 2.7.1.13, 2.7.11.1, 2.7.11.10, 2.7.11.11, 2.7.11.12, 2.7.11.13, 2.7.11.17, 2.7.11.21, 2.7.11.22, 2.7.11.24, 2.7.11.25, 2.7.11.30, 2.7.11.8, 2.7.11.9, 2.7.12.1, 2.7.12.2
   ATP + protein polypeptide chain ⇌ a phosphoprotein + ADP  (intracellular)
   Genes: MetaCyc_GH05_2538_MONOMER or MetaCyc_GH05_2645_MONOMER or MetaCyc_GH05_3135_MONOMER

642. Phosphoprotein phosphohydrolase (MNXR59120_i), EC 3.1.3.16
   H2O + a phosphoprotein ⇌ protein polypeptide chain + phosphate  (intracellular)
   Genes: MetaCyc_GH05_2539_MONOMER or MetaCyc_GH05_3636_MONOMER

643. MNXR61518_i, EC 2.4.1.109
   a dolichyl β-D-mannosyl phosphate + protein polypeptide chain ⇌ a dolichyl phosphate + an O-D-mannosyl-protein  (intracellular)
   Genes: MetaCyc_GH05_346_MONOMER